# Cardiolipin Biosynthesis CL(20:3(11Z,14Z,17Z)/22:5(4Z,7Z,10Z,13Z,16Z)/18:0/20:3(11Z,14Z,17Z)) (SMP0253765)

Organism: Homo sapiens
Category: Metabolite Pathway / Metabolic

## Reactions among these elements
1. Dihydroxyacetone phosphate + NADH => Glycerol 3-phosphate + NAD; catalyst: Glycerol-3-phosphate dehydrogenase [NAD(+)], cytoplasmic (GPD1)

## Proteins
Glycerol-3-phosphate dehydrogenase [NAD(+)], cytoplasmic (GPD1, P21695); 1-Acyl-sn-glycerol-3-phosphate acyltransferase epsilon (AGPAT5, Q9NUQ2); Phosphatidate cytidylyltransferase 2 (CDS2, O95674); CDP-diacylglycerol--glycerol-3-phosphate 3-phosphatidyltransferase, mitochondrial (PGS1, Q32NB8); Phosphatidylglycerophosphatase and protein-tyrosine phosphatase 1 (PTPMT1, Q8WUK0); Cardiolipin synthase (CRLS1, Q9UJA2); Glycerol-3-phosphate acyltransferase

## Genes in the diagram
GPAM

## Metabolites
Coenzyme A; Cytidine monophosphate; Cytidine triphosphate; Dihydroxyacetone phosphate; Eicosatrienoyl-CoA; Glycerol 3-phosphate; Hydrogen Ion; NAD; NADH; Osbondoyl-CoA; PG(16:0/16:0); Phosphate; Pyrophosphate; Water

## Description
Cardiolipin (CL) is an important component of the inner mitochondrial membrane where it constitutes about 20% of the total lipid composition. It is essential for the optimal function of numerous enzymes that are involved in mitochondrial energy metabolism (Wikipedia). Cardiolipin biosynthesis occurs mainly in the mitochondria, but there also exists an alternative synthesis route for CDP-diacylglycerol that takes place in the endoplasmic reticulum. This second route may supplement this pathway. All membrane-localized enzymes are coloured dark green in the image. First, dihydroxyacetone phosphate (or glycerone phosphate) from glycolysis is used by the cytosolic enzyme glycerol-3-phosphate dehydrogenase [NAD(+)] to synthesize sn-glycerol 3-phosphate. Second, the mitochondrial outer membrane enzyme glycerol-3-phosphate acyltransferase esterifies an acyl-group to the sn-1 position of sn-glycerol 3-phosphate to form 1-acyl-sn-glycerol 3-phosphate (lysophosphatidic acid or LPA). Third, the enzyme 1-acyl-sn-glycerol-3-phosphate acyltransferase converts LPA into phosphatidic acid (PA or 1,2-diacyl-sn-glycerol 3-phosphate) by esterifying an acyl-group to the sn-2 position of the glycerol backbone. PA is then transferred to the inner mitochondrial membrane to continue cardiolipin synthesis. Fourth, magnesium-dependent phosphatidate cytidylyltransferase catalyzes the conversion of PA into CDP-diacylglycerol. Fifth, CDP-diacylglycerol--glycerol-3-phosphate 3-phosphatidyltransferase synthesizes phosphatidylglycerophosphate (PGP). Sixth, phosphatidylglycerophosphatase and protein-tyrosine phosphatase dephosphorylates PGP to form phosphatidylglycerol (PG). Last, cardiolipin synthase catalyzes the synthesis of cardiolipin by transferring a phosphatidyl group from a second CDP-diacylglycerol to PG. It requires a divalent metal cation cofactor.

## References
PMID 16678169, PMID 21173190, PMID 22409430, PMID 16460752, PMID 24549054, PMID 7772607, PMID 14702039, PMID 17974005